One subsystem of blankName (saracardoso/Metabolic_Models), a genome-scale metabolic model of Homo sapiens: 61 reactions and 39 genes.

1. MAR01305, EC 1.14.99.1
   arachidonate + 2 O2 → prostaglandin G2  (endoplasmic reticulum)
   Genes: PTGS2 or PTGS1
   Evidence: PMID 4521806, 4776443
   KEGG R01590; MetaNetX MNXR124630 Closed in the default model.

2. MAR01307, EC 1.14.99.1
   2 H+ + prostaglandin G2 → H2O + prostaglandin H2  (endoplasmic reticulum)
   Genes: PTGS2 or PTGS1
   Evidence: PMID 4514999
   MetaNetX MNXR124631

3. MAR01308, EC 5.3.99.4
   prostaglandin H2 → prostaglandin I2  (endoplasmic reticulum)
   Genes: PTGIS
   Evidence: PMID 15115769
   Rhea 23581, 23580; KEGG R02267; MetaNetX MNXR107419 Closed in the default model.

4. MAR01313, EC 5.3.99.5
   prostaglandin H2 → thromboxane A2  (endoplasmic reticulum)
   Genes: TBXAS1
   Evidence: PMID 7925341, 11465543
   Rhea 17138, 17137; KEGG R02268; MetaNetX MNXR107420

5. MAR01315
   H2O + thromboxane A2 → thromboxane B2  (endoplasmic reticulum)
   KEGG R03878; MetaNetX MNXR108496 Closed in the default model.

6. MAR01310
   6-oxo-prostaglandin F1alpha → H2O + prostaglandin I2  (endoplasmic reticulum)
   Evidence: PMID 10534257
   KEGG R03521; MetaNetX MNXR103762 Closed in the default model.

7. NAD Dependent 11-Hydroxythromboxane B2 Dehydrogenase
   11-dehydro-thromboxane B2 + H+ + NADH ⇌ NAD+ + thromboxane B2  (cytosol)
   Rhea 52315, 52312; KEGG R05060; MetaNetX MNXR109296

8. MAR01319
   6-oxo-prostaglandin E1 + H+ + NADH ⇌ 6-oxo-prostaglandin F1alpha + NAD+  (cytosol)

9. MAR01318
   6-oxo-prostaglandin F1alpha → H2O + prostaglandin I2  (cytosol)
   KEGG R03521; MetaNetX MNXR103762 Closed in the default model.

10. MAR01320
   6-oxo-prostaglandin F1alpha + 2 H+ + 2 NADH ⇌ H2O + 2 NAD+ + prostaglandin F1alpha  (cytosol)

11. MAR01321, EC 4.2.1.-
   H2O + prostaglandin A2 → prostaglandin E2  (cytosol)
   Genes: RPP14 or SCARF2
   Evidence: PMID 10200320, 234423
   Rhea 50539, 50536; KEGG R02583; MetaNetX MNXR107594 Closed in the default model.

12. MAR01324
   H2O + prostaglandin B2 ⇌ prostaglandin E2  (cytosol)
   Evidence: PMID 11447235
   MetaNetX MNXR103603

13. MAR01341, EC 3.1.-.-
   H2O + prostaglandin-PGE2-glyceryl ester ⇌ glycerol + H+ + prostaglandin E2  (cytosol)
   Evidence: PMID 11447235

14. MAR01342, EC 3.1.-.-
   H2O + prostaglandin-PGE2-1-glyceryl ester ⇌ glycerol + H+ + prostaglandin E2  (cytosol)
   Evidence: PMID 11447235
   MetaNetX MNXR103601

15. MAR01343, EC 3.1.-.-
   H2O + prostaglandin-PGE2-3-glyceryl ester ⇌ glycerol + H+ + prostaglandin E2  (cytosol)
   Evidence: PMID 11447235
   MetaNetX MNXR103602

16. MAR01347, EC 3.5.1.99
   2-arachidonoylglycerol + H2O ⇌ arachidonate + glycerol + H+  (cytosol)
   Genes: FAAH
   Evidence: PMID 12023533, 11585048
   MetaNetX MNXR103699

17. MAR01346, EC 3.5.1.99
   arachidonate + ethanolamine → anandamide + H2O  (cytosol)
   Genes: FAAH
   Evidence: PMID 11585048, 12023533, 12060782, 11585048
   KEGG R09536; MetaNetX MNXR103590

18. MAR01364
   arachidonate + O2- → 12-peroxy-(5Z,8Z,10E,14Z)-eicosatetraenoate + H+  (cytosol)
   Evidence: PMID 2123555

19. MAR01365
   12-peroxy-(5Z,8Z,10E,14Z)-eicosatetraenoate + ascorbate + O2 → 11,15-cyclo-12,14-cycloperoxy-8-hydroperoxy-(5Z,9E)-eicosadienoate + monodehydroascorbate  (cytosol)
   Evidence: PMID 2123555

20. MAR01366
   11,15-cyclo-12,14-cycloperoxy-8-hydroperoxy-(5Z,9E)-eicosadienoate + 4 H+ ⇌ 11,15-cyclo-8,12,14-trihydroxy-(5Z,9E)-eicosadienoic acid + H2O  (cytosol)
   Evidence: PMID 2123555

21. MAR01322, EC 5.3.-.-
   prostaglandin A2 → prostaglandin C2  (cytosol)
   Evidence: PMID 234423
   Rhea 50543, 50540; KEGG R05056; MetaNetX MNXR103969 Closed in the default model.

22. MAR01323, EC 5.3.3.9
   prostaglandin B2 → prostaglandin C2  (cytosol)
   Evidence: PMID 234423
   Rhea 50547, 50544; KEGG R05057; MetaNetX MNXR103970 Closed in the default model.

23. MAR01328
   15-keto-prostaglandin F2alpha + H+ + NADH ⇌ NAD+ + prostaglandin F2alpha  (cytosol)
   KEGG R02683; MetaNetX MNXR107665

24. MAR01325, EC 1.1.1.188
   NAD+ + prostaglandin F2alpha → H+ + NADH + prostaglandin H2  (cytosol)
   Genes: AKR1C3
   KEGG R02264; MetaNetX MNXR107416 Closed in the default model.

25. MAR01312, EC 5.3.99.3
   prostaglandin H2 → prostaglandin E2  (cytosol)
   Genes: PTGES3 or PTGES2 or PTGES
   Evidence: PMID 10922363
   Rhea 12894, 12893; KEGG R02265; MetaNetX MNXR107417 Closed in the default model.

26. MAR01330, EC 5.3.99.2
   prostaglandin H2 → prostaglandin D2  (cytosol)
   Genes: PTGDS or HPGDS
   Rhea 10601, 10600; KEGG R02266; MetaNetX MNXR107418 Closed in the default model.

27. MAR01329, EC 1.1.1.188
   H+ + NADPH + prostaglandin D2 → NADP+ + prostaglandin F2alpha  (cytosol)
   Genes: AKR1C3
   Rhea 10143, 10140; KEGG R02684; MetaNetX MNXR107666 Closed in the default model.

28. MAR01326, EC 1.1.1.188
   NADP+ + prostaglandin F2alpha → H+ + NADPH + prostaglandin H2  (cytosol)
   Genes: AKR1C3
   Evidence: PMID 12543809, 7948008
   Rhea 45313, 45312; KEGG R02264; MetaNetX MNXR107416 Closed in the default model.

29. MAR01339, EC 5.3.99.5
   12(S)-HHT + H+ + malonic-dialdehyde ⇌ prostaglandin H2  (cytosol)
   Genes: TBXAS1
   Evidence: PMID 6812567, 6440597, 11097184, 6440597
   MetaNetX MNXR103501

30. MAR01327, EC 1.1.1.184, 1.1.1.189
   NADP+ + prostaglandin F2alpha → H+ + NADPH + prostaglandin E2  (cytosol)
   Genes: DHRS4 or CBR1 or CBR3 or AKR1C3
   Rhea 24509, 24508; KEGG R02581; MetaNetX MNXR107593 Closed in the default model.

31. MAR01336
   15-dehydro-prostaglandin D2 + H+ + NADPH ⇌ NADP+ + prostaglandin D2  (cytosol)
   KEGG R02800; MetaNetX MNXR107732

32. MAR01338
   15-deoxy-delta-12,14-PGD2 + H2O ⇌ prostaglandin D2  (cytosol)

33. MAR01383
   9-deoxy-delta12-PGD2 + H2O ⇌ 2 H+ + prostaglandin D2  (cytosol)
   Evidence: PMID 9755286
   MetaNetX MNXR103953

34. MAR01333
   H2O + prostaglandin J2 ⇌ prostaglandin D2  (endoplasmic reticulum)
   Evidence: PMID 9755286, 10200320, 10200320, 11786541, 8521498, 8521498, 11786541
   Rhea 50559, 50556; KEGG R02801; MetaNetX MNXR103606, MNXR107733

35. MAR01334
   15-deoxy-PGD2 + H2O → prostaglandin D2  (cytosol)
   Evidence: PMID 8521498, 11786541
   MetaNetX MNXR103895 Closed in the default model.

36. MAR01335
   delta-12-prostaglandin J2 + H2O → prostaglandin D2  (endoplasmic reticulum)
   Evidence: PMID 9755286
   KEGG R02801; MetaNetX MNXR103947 Closed in the default model.

37. MAR01337
   13,14-dihydro-15-keto-PGD2 ⇌ 15-dehydro-prostaglandin D2 + 2 H+  (cytosol)

38. MAR01344, EC 1.1.1.141
   15-oxo-prostaglandin E2-glyceryl ester + H+ + NADPH ⇌ NADP+ + prostaglandin-PGE2-glyceryl ester  (cytosol)
   Genes: HPGD

39. MAR01345
   H2O + prostaglandin-PGB2-glyceryl ester ⇌ prostaglandin-PGE2-glyceryl ester  (cytosol)
   Evidence: PMID 11447235
   MetaNetX MNXR103604

40. MAR01350, EC 1.14.99.1
   2-arachidonoylglycerol + O2 → 12-hydroperoxyeicosatetraenoate-glyceryl-ester  (cytosol)
   Genes: PTGS2 or PTGS1
   Evidence: PMID 12244105
   MetaNetX MNXR103599

41. MAR01370, EC 2.5.1.18
   GSH + prostaglandin A2 ⇌ S-(PGA2)-glutathione  (cytosol)
   Genes: MGST1 or GSTO2 or GSTP1 or MGST2 or GSTT2 or GSTZ1 or GSTT2B or GSTM1 or GSTM5 or GSTM3 or MGST3 or PTGES or GSTO1 or HPGDS or GSTM4 or GSTA4 or GSTA3 or GSTA5 or GSTK1 or GSTM2 or GSTA1 or GSTA2
   Evidence: PMID 9755286
   MetaNetX MNXR103959

42. MAR01374
   15-deoxy-delta-12,14-PGJ2 + H2O ⇌ delta-12-prostaglandin J2  (cytosol)
   KEGG R07067; MetaNetX MNXR110775

43. MAR01373
   delta-12-prostaglandin J2 ⇌ prostaglandin J2  (cytosol)
   KEGG R05058; MetaNetX MNXR103894

44. MAR01332
   H2O + prostaglandin J2 → prostaglandin D2  (cytosol)
   Evidence: PMID 9755286, 10200320, 10200320, 11786541, 8521498, 8521498, 11786541
   Rhea 50559, 50556; KEGG R02801; MetaNetX MNXR103606, MNXR107733 Closed in the default model.

45. MAR01367, EC 1.1.1.188, 2.5.1.18
   GSH + prostaglandin J2 ⇌ S-(PGJ2)-glutathione  (cytosol)
   Genes: MGST1 or GSTO2 or GSTP1 or MGST2 or GSTT2 or GSTZ1 or GSTT2B or GSTM1 or GSTM5 or GSTM3 or MGST3 or PTGES or GSTO1 or HPGDS or GSTM4 or GSTA4 or GSTA3 or GSTA5 or AKR1C3 or GSTK1 or GSTM2 or GSTA1 or GSTA2
   Evidence: PMID 9755286, 9755286
   MetaNetX MNXR103951

46. MAR01375
   15-deoxy-prostaglandin J2 + H2O ⇌ prostaglandin J2  (cytosol)
   Evidence: PMID 10200320, 8521498, 11786541
   MetaNetX MNXR103607

47. MAR01379, EC 2.5.1.18
   delta-12-prostaglandin J2 + GSH ⇌ S-(9-deoxy-delta9,12-PGD2)-glutathione  (cytosol)
   Genes: MGST1 or GSTO2 or GSTP1 or MGST2 or GSTT2 or GSTZ1 or GSTT2B or GSTM1 or GSTM5 or GSTM3 or MGST3 or PTGES or GSTO1 or HPGDS or GSTM4 or GSTA4 or GSTA3 or GSTA5 or GSTK1 or GSTM2 or GSTA1 or GSTA2
   Evidence: PMID 9755286
   MetaNetX MNXR103952

48. MAR01382, EC 1.1.1.188
   H+ + NADPH + S-(9-deoxy-delta9,12-PGD2)-glutathione ⇌ NADP+ + S-(11-OH-9-deoxy-delta9,12-PGD2)-glutathione  (cytosol)
   Genes: AKR1C3
   Evidence: PMID 9755286
   MetaNetX MNXR103954

49. MAR01376
   15-deoxy-prostaglandin J2 + H2O → delta-12-prostaglandin J2  (cytosol)
   Evidence: PMID 11786541, 8521498, 11786541, 8521498
   MetaNetX MNXR103896 Closed in the default model.

50. MAR01384, EC 2.5.1.18
   9-deoxy-delta12-PGD2 + GSH ⇌ S-(9-deoxy-delta12-PGD2)-glutathione  (cytosol)
   Genes: MGST1 or GSTO2 or GSTP1 or MGST2 or GSTT2 or GSTZ1 or GSTT2B or GSTM1 or GSTM5 or GSTM3 or MGST3 or PTGES or GSTO1 or HPGDS or GSTM4 or GSTA4 or GSTA3 or GSTA5 or GSTK1 or GSTM2 or GSTA1 or GSTA2
   Evidence: PMID 9755286
   MetaNetX MNXR103950

51. MAR01387, EC 1.1.1.188
   H+ + NADPH + S-(9-deoxy-delta12-PGD2)-glutathione ⇌ NADP+ + S-(11-hydroxy-9-deoxy-delta12-PGD2)-glutathione  (cytosol)
   Genes: AKR1C3
   Evidence: PMID 9755286
   MetaNetX MNXR103955

52. MAR01388, EC 1.13.11.33
   dihomo-gamma-linolenate + O2 → 15-HpETrE  (cytosol)
   Genes: ALOX15 or ALOX15B Closed in the default model.

53. MAR01389
   15(S)-HETrE + H2O → 15-HpETrE + 2 H+  (cytosol)
   Evidence: PMID 10617998, 1329675
   MetaNetX MNXR103972 Closed in the default model.

54. MAR01390, EC 1.14.99.1
   dihomo-gamma-linolenate + 2 O2 → prostaglandin G1  (cytosol)
   Genes: PTGS2 or PTGS1
   Evidence: PMID 9115911, 9732298
   MetaNetX MNXR103973 Closed in the default model.

55. MAR01391, EC 1.14.99.1
   dihomo-gamma-linolenate + 2 O2 → prostaglandin G1  (endoplasmic reticulum)
   Genes: PTGS2 or PTGS1
   Evidence: PMID 9115911, 9732298
   MetaNetX MNXR103973

56. MAR01393, EC 1.14.99.1
   2 H+ + prostaglandin G1 ⇌ H2O + prostaglandin H1  (endoplasmic reticulum)
   Genes: PTGS2 or PTGS1

57. MAR01395, EC 4.2.1.-
   H2O + prostaglandin A1 → prostaglandin E1  (cytosol)
   Genes: RPP14 or SCARF2
   Evidence: PMID 234423
   Rhea 50551, 50548; MetaNetX MNXR103971 Closed in the default model.

58. MAR01394, EC 5.3.99.3
   prostaglandin E1 → prostaglandin H1  (cytosol)
   Genes: PTGES3 or PTGES2 or PTGES
   Evidence: PMID 9732298, 9115911
   Rhea 50439, 50436; MetaNetX MNXR103985 Closed in the default model.

59. MAR01398, EC 2.5.1.18
   GSH + prostaglandin A1 ⇌ S-(PGA1)-glutathione  (cytosol)
   Genes: MGST1 or GSTO2 or GSTP1 or MGST2 or GSTT2 or GSTZ1 or GSTT2B or GSTM1 or GSTM5 or GSTM3 or MGST3 or PTGES or GSTO1 or HPGDS or GSTM4 or GSTA4 or GSTA3 or GSTA5 or GSTK1 or GSTM2 or GSTA1 or GSTA2
   Evidence: PMID 9755286
   MetaNetX MNXR103961

60. MAR01401, EC 5.3.3.9
   prostaglandin A1 → prostaglandin C1  (cytosol)
   Evidence: PMID 234423
   Rhea 10463, 10460; KEGG R04565; MetaNetX MNXR103960 Closed in the default model.

61. MAR01402, EC 5.3.3.9
   prostaglandin B1 → prostaglandin C1  (cytosol)
   Evidence: PMID 234423
   Rhea 50555, 50552; MetaNetX MNXR103968 Closed in the default model.

Subsystem: Prostaglandin biosynthesis